Path2Models BMID000000142183: Sulfur metabolism
Organism: Vibrio parahaemolyticus BB22OP
12 reactions and 11 genes.
The model assigns no subsystems; reactions are grouped by the KEGG pathway of their KEGG reaction, so a group may be only a fragment of its pathway. Arrows are two-way because the pipeline did not curate directions.

1. O3-acetyl-L-serine:hydrogen-sulfide 2-amino-2-carboxyethyltransferase, EC 2.5.1.47, 2.5.1.49, 2.5.1.65, 4.2.99.8
   acetate + L-cysteine zwitterion ⇌ O-acetyl-L-serine zwitterion + hydrogen sulfide  (intracellular)
   Genes: VPBB_0760 or VPBB_0903
   KEGG R00897

2. acetyl-CoA:L-serine O-acetyltransferase, EC 2.3.1.30
   CoA + O-acetyl-L-serine zwitterion ⇌ acetyl-CoA(4-) + L-serine  (intracellular)
   Genes: VPBB_2684
   KEGG R00586

3. hydrogen-sulfide:NADP+ oxidoreductase, EC 1.8.1.2, 1.8.2.2
   3 H2O + 3 NADP(+) + hydrogen sulfide ⇌ 3 H(+) + 3 NADPH + HSO(3)(-)  (intracellular)
   Genes: VPBB_2540 or VPBB_2541
   KEGG R00858

4. adenosine 3',5'-bisphosphate,sulfite:oxidized-thioredoxin oxidoreductase (3'-phosphoadenosine-5'-phosphosulfate -forming), EC 1.8.4.8
   H(+) + thioredoxin disulfide + adenosine 3',5'-bisphosphate + HSO(3)(-) ⇌ thioredoxin + 3'-phosphoadenosine-5'-phosphosulfate  (intracellular)
   Genes: VPBB_2539
   KEGG R02021

5. ATP:adenylylsulfate 3'-phosphotransferase, EC 2.7.1.25
   H(+) + 3'-phosphoadenosine-5'-phosphosulfate + ADP ⇌ adenosine 5'-phosphosulfate + ATP  (intracellular)
   Genes: VPBB_0308 or VPBB_0134
   KEGG R00509

6. ATP:sulfate adenylyltransferase, EC 2.7.7.4
   H(+) + ATP + sulfate ⇌ diphosphate(3-) + adenosine 5'-phosphosulfate  (intracellular)
   Genes: VPBB_0305 or VPBB_0306
   KEGG R00529

7. 3'-Phospho-5'-adenylyl sulfate 3'-phosphohydrolase, EC 3.1.3.7
   H2O + 3'-phosphoadenosine-5'-phosphosulfate ⇌ adenosine 5'-phosphosulfate + phosphate  (intracellular)
   Genes: VPBB_0134 or VPBB_0308
   KEGG R00508

8. ADP:sulfate adenylyltransferase, EC 2.7.7.5
   H(+) + sulfate + ADP ⇌ adenosine 5'-phosphosulfate + phosphate  (intracellular)
   Genes: VPBB_0305 or VPBB_0306
   KEGG R00530

9. Adenylylsulfate sulfohydrolase, EC 3.6.2.1
   H2O + adenosine 5'-phosphosulfate ⇌ 2 H(+) + AMP + sulfate  (intracellular)
   Genes: VPBB_0305 or VPBB_0306
   KEGG R00531

10. Hydrogen-sulfide:ferredoxin oxidoreductase, EC 1.8.7.1
   8 H(+) + 3 reduced ferredoxin + HSO(3)(-) ⇌ 3 oxidized ferredoxin + 3 H2O + hydrogen sulfide  (intracellular)
   Genes: VPBB_2540 or VPBB_2541
   KEGG R00859

11. hydrogen-sulfide:acceptor oxidoreductase, EC 1.8.99.1
   3 H2O + hydrogen sulfide + an oxidized electron acceptor ⇌ 6 H(+) + AH2 + HSO(3)(-)  (intracellular)
   Genes: VPBB_2540 or VPBB_2541
   KEGG R00861

12. Succinyl-CoA:L-homoserine O-succinyltransferase, EC 2.3.1.46
   CoA + O-succinyl-L-homoserinate(1-) ⇌ L-homoserine zwitterion + succinyl-CoA(5-)  (intracellular)
   Genes: VPBB_1609
   KEGG R01777

Genes: VPBB_0305, VPBB_0306, VPBB_0308, VPBB_0134, VPBB_0760, VPBB_0903, VPBB_2684, VPBB_1609, VPBB_2539, VPBB_2540, VPBB_2541